Glycine, serine and threonine metabolism in Corynebacterium argentoratense DSM 44202
Subsystem of 1348662.3 (emmamglass/PATHGENN), a genome-scale metabolic model of Corynebacterium argentoratense DSM 44202. It holds 19 reactions and 27 genes.
The model file names no subsystems; reactions are grouped by the subsystem or pathway that their identifiers have in BiGG, VMH, KEGG or MetaCyc, so a group may be only a fragment of its pathway.
Identifiers like nge:Natgr_2463 are KEGG genes, often of other species, which seem to stand in for this genome's matching genes.

reaction | equation | compartment | EC | gene rule | PMID
D-Glycerate Dehydrogenase | Glycerate + NAD <-> Hydroxypyruvate + NADH + H+ | cytosol | 1.1.1.26, 1.1.1.29, 1.1.1.81 | nge:Natgr_2463 | -
Homoserine Dehydrogenase | L-Homoserine + NAD <-> L-Aspartate4-semialdehyde + NADH + H+ | cytosol | 1.1.1.3 | caz:CARG_06475 | -
Homoserine Dehydrogenase | NADP + L-Homoserine <-> NADPH + H+ + L-Aspartate4-semialdehyde | cytosol | 1.1.1.3 | caz:CARG_06475 | -
Aspartate-Semialdehyde Dehydrogenase | 4-Phospho-L-aspartate + NADPH + H+ <-> NADP + Phosphate + L-Aspartate4-semialdehyde | cytosol | 1.2.1.11 | kci:CKCE_0405 or caz:CARG_00520 | -
Betaine-Aldehyde Dehydrogenase | Betaine aldehyde + H2O + NAD <-> BET + NADH + 2 H+ | cytosol | 1.2.1.8 | anc:GBB76_09075 or caz:CARG_01340 or hdi:HDIA_4710 or sro:Sros_7521 | -
P-Cumic Alcohol:Nadp+ Oxidoreductase | H2O + NADP + Betaine aldehyde <-> NADPH + 2 H+ + BET | cytosol | 1.2.1.8 | anc:GBB76_09075 or caz:CARG_01340 or hdi:HDIA_4710 or sro:Sros_7521 | -
S-Aminomethyldihydrolipoylprotein:(6S)-Tetrahydrofolate Aminomethyltransferase (Ammonia-Forming) | S-Aminomethyldihydrolipoylprotein + Tetrahydrofolate <-> NH3 + 5-10-Methylenetetrahydrofolate + Dihydrolipolprotein | cytosol | 2.1.2.10 | hje:HacjB3_13565 | -
5,10-Methylenetetrahydrofolate:glycine hydroxymethyltransferase | L-Serine + Tetrahydrofolate <-> H2O + Glycine + 5-10-Methylenetetrahydrofolate | cytosol | 2.1.2.1 | caz:CARG_03430 | -
dihydrolipoylprotein:NAD+ oxidoreductase | Dihydrolipolprotein + NAD <-> Lipoylprotein + NADH + H+ | cytosol | 1.8.1.4 | ehr:EHR_12850 or caz:CARG_00790 or aft:BBF96_05545 or dru:Desru_3401 | -
L-O-Phosphoserine phosphohydrolase | phosphoserine + H2O -> Phosphate + L-Serine | cytosol | 3.1.3.3 | caz:CARG_08175 or vat:B7L28_04420 | -
L-Serine Ammonia-Lyase | L-Serine -> NH3 + Pyruvate | cytosol | 4.2.1.13, 4.3.1.17, 4.3.1.19 | caz:CARG_06340 or caqu:CAQU_03985 | -
Tryptophan Synthase | L-Serine + Indoleglycerol phosphate <-> H2O + L-Tryptophan + Glyceraldehyde3-phosphate | cytosol | 4.2.1.20 | caz:CARG_09605 or caz:CARG_09610 | -
Creatine amidinohydrolase | Creatine + H2O -> Urea + Sarcosine | cytosol | 3.5.3.3 | rsq:Rsph17025_2498 or mamo:A6B35_32655 | -
Aspartate Kinase | ATP + L-Aspartate <-> ADP + 4-Phospho-L-aspartate | cytosol | 2.7.2.4 | caz:CARG_00515 | -
ATP:L-homoserine O-phosphotransferase | ATP + L-Homoserine -> O-Phospho-L-homoserine + ADP + H+ | cytosol | 2.7.1.39 | caz:CARG_06465 | -
O-Phospho-L-homoserine phospho-lyase (adding water) | H2O + O-Phospho-L-homoserine -> Phosphate + L-Threonine | cytosol | 4.2.3.1, 4.2.99.2 | caz:CARG_06470 | -
L-serine dehydratase | L-Threonine -> 2-Oxobutyrate + NH3 | cytosol | 4.3.1.19 | caz:CARG_06340 | -
3Php Transaminase | 2-Oxoglutarate + phosphoserine <-> 3-Phosphonooxypyruvate + L-Glutamate | cytosol | 2.6.1.52 | caz:CARG_02355 | -
Phosphoglycerate Dehydrogenase | NAD + 3-Phosphoglycerate <-> NADH + H+ + 3-Phosphonooxypyruvate | cytosol | 1.1.1.95 | caz:CARG_04065 | -

Genes: ehr:EHR_12850, caz:CARG_00790, aft:BBF96_05545, dru:Desru_3401, caz:CARG_06340, caqu:CAQU_03985, nge:Natgr_2463, caz:CARG_06475, anc:GBB76_09075, caz:CARG_01340, hdi:HDIA_4710, sro:Sros_7521, hje:HacjB3_13565, caz:CARG_08175, vat:B7L28_04420, rsq:Rsph17025_2498, mamo:A6B35_32655, kci:CKCE_0405, caz:CARG_00520, caz:CARG_00515, caz:CARG_09605, caz:CARG_09610, caz:CARG_06465, caz:CARG_03430, caz:CARG_06470, caz:CARG_02355, caz:CARG_04065